One subsystem of AGORA2 Enterococcus faecalis B3042, a genome-scale metabolic model of Enterococcus faecalis B3042, version 2.01: 11 reactions and 16 genes.

- S-Adenosyl-L-homocysteine + H2O <-> Adenine + S-Ribosyl-L-homocysteine in the cytosol. S-adenosylhomocysteine nucleosidase reversible (EC 3.2.2.9), encoded by SAE_RS17905 and SAE_RS17905.
- S-Ribosyl-L-homocysteine -> 4,5-dihydroxy-2,3-pentanedione + L-homocysteine in the cytosol. S-ribosylhomocysteine cleavage enzyme (EC 4.4.1.21), encoded by SAE_RS11425.
- L-homocysteine + L-serine -> L-cystathionine + H2O in the cytosol. Cystathionine Beta-Synthase (EC 4.2.1.22), encoded by 1157362.3.1519_5.peg or 1157362.3.278_8.peg.
- L-cystathionine + H2O -> 2-Oxobutanoate + L-cysteine + Ammonium in the cytosol. Cystathionine G-Lyase (EC 4.4.1.1), encoded by SAE_RS07080.
- L-cysteine + H2O -> Hydrogen sulfide + Ammonium + Pyruvate in the cytosol. Cysteine Desulfhydrase (EC 4.4.1.1), encoded by SAE_RS07080 or (SAE_RS06735 or SAE_RS19640).
- O-Acetyl-L-serine + Hydrogen sulfide -> Acetate + L-cysteine + H+ in the cytosol. cysteine synthase (EC 2.5.1.47), encoded by 1157362.3.1519_5.peg or 1157362.3.278_8.peg.
- O-Acetyl-L-serine + Reduced thioredoxin + thiosulfate(2-) <-> Acetate + L-cysteine + H+ + Sulfite + Oxidized thioredoxin in the cytosol. cysteine synthase (Thiosulfate) (EC 2.5.1.47), encoded by SAE_RS13375.
- L-Methionine Sulfoxide + Reduced thioredoxin <-> H2O + L-methionine + Oxidized thioredoxin in the cytosol. L-methionine-S-oxide reductase, reversible (EC 1.8.4.13, 1.8.4.14), encoded by SAE_RS13830.
- ATP + H2O + L-methionine -> S-Adenosyl-L-methionine + phosphate + Diphosphate in the cytosol. Methionine Adenosyltransferase (EC 2.5.1.6), encoded by SAE_RS09455.
- Acetyl-CoA + L-serine -> O-Acetyl-L-serine + CoA in the cytosol. Serine acetyltransferase (EC 2.3.1.30), encoded by 1157362.3.1085_3.peg or 1157362.3.86_1.peg.
- L-serine -> Ammonium + Pyruvate in the cytosol. L-Serine Ammonia-Lyase Ec:4.3.1.17, encoded by (SAE_RS04615 or SAE_RS18020) and (SAE_RS18025 or SAE_RS04620).

Subsystem: Methionine and cysteine metabolism